Glutathione metabolism in Bacillus cereus ATCC 14579
Subsystem of AGORA2 Bacillus cereus ATCC 14579, a genome-scale metabolic model of Bacillus cereus ATCC 14579, version 2.01. It holds 8 reactions and 14 genes.

- L-cysteinylglycine + H2O => L-cysteine + Glycine in the cytosol. Alanyl Aminopeptidase (Cys-Gly) (EC 3.4.11.1, 3.4.11.2, 3.4.11.23, 3.4.13.-, 3.4.13.18), encoded by (BC0153 or NP_831346.1 or NP_830032.1 or NP_835017.2 or BC5356 or BC1568) or BC4921 or (BC3875 or BC4198) or BC2439.
- ATP + L-cysteine + L-glutamate => ADP + gamma-L-Glutamyl-L-cysteine + H+ + phosphate in the cytosol. Gamma-Glutamylcysteine Synthetase (EC 6.3.2.2), no gene assigned.
- ATP + gamma-L-Glutamyl-L-cysteine + Glycine => ADP + Reduced glutathione + H+ + phosphate in the cytosol. Glutathione Synthetase (EC 6.3.2.3), no gene assigned.
- CoA + Reduced glutathione + NADP+ <=> CoA-glutathione + NADPH in the cytosol. glutathione:NADP+ oxidoreductase (CoA-acylating), encoded by BC0791.
- 15(S)-HPETE(1-) + 2 Reduced glutathione <=> Oxidized glutathione + H2O + (15S)-15-Hydroxy-5,8,11-cis-13-trans-eicosatetraenoate in the cytosol. Glutathione: 15-HPETE oxidoreductase, encoded by NP_831881.1.
- 2 Reduced glutathione + Hydrogen peroxide => Oxidized glutathione + 2 H2O in the cytosol. Glutathione Peroxidase (EC 1.11.1.9), encoded by NP_831881.1 or NP_831881.1.
- 5-oxoprolinate + ATP + 2 H2O => ADP + L-glutamate + H+ + phosphate in the cytosol. 5-Oxoproline Amidohydrolase (ATP-Hydrolysing) (Ir) (EC 3.5.2.9), encoded by BC5370 or NP_835031.1.
- L-cysteinylglycine + L-glutamate => Reduced glutathione + H2O in the cytosol. Gamma-glutamyltransferase (EC 2.3.2.2), no gene assigned.